Pathway: Selenocompound metabolism - Methylobacterium sp. AMS5
KEGG pathway meta00450
Organism: Methylobacterium sp. AMS5 (Prokaryotes > Bacteria > Alphaproteobacteria > Methylobacterium)
Projected from a reference pathway through KEGG orthologs, so not all of it need apply to this organism.
Class: Metabolism > Metabolism of other amino acids

## Reactions
L-Selenocysteine => L-Alanine + Hydrogen selenide. L-Selenocysteine + Reduced acceptor <=> Hydrogen selenide + L-Alanine + Acceptor (R03599, EC 4.4.1.16). Catalysed by cysteine desulfurase / selenocysteine lyase: Y590_04830, Y590_19795.
Selenate => Adenylyl selenate. ATP + Selenate <=> Diphosphate + Adenylyl selenate (R04929, EC 2.7.7.4). Catalysed by sulfate adenylyltransferase subunit 1: Y590_10730; sulfate adenylyltransferase subunit 2: Y590_10735.
L-Selenocysteine => L-Selenocystathionine. O-Phosphorylhomoserine + L-Selenocysteine <=> L-Selenocystathionine + Orthophosphate (R04944, EC 2.5.1.48). Catalysed by cystathionine gamma-synthase: Y590_13800.
L-Selenocystathionine => Selenohomocysteine. L-Selenocystathionine + H2O <=> Selenohomocysteine + Ammonia + Pyruvate (R04941, EC 4.4.1.13). Catalysed by cysteine-S-conjugate beta-lyase: Y590_21235.
Selenohomocysteine => L-Selenomethionine. Selenohomocysteine + 5-Methyltetrahydropteroyltri-L-glutamate <=> L-Selenomethionine + Tetrahydropteroyltri-L-glutamate (R09365, EC 2.1.1.13). Catalysed by 5-methyltetrahydrofolate--homocysteine methyltransferase: Y590_07490.
L-Selenomethionine => Selenomethionyl-tRNA(Met). ATP + L-Selenomethionine + tRNA(Met) <=> AMP + Diphosphate + Selenomethionyl-tRNA(Met) (R04773, EC 6.1.1.10). Catalysed by methionyl-tRNA synthetase: Y590_20900.
L-Selenocysteine => L-Selenocystathionine. O-Succinyl-L-homoserine + L-Selenocysteine <=> L-Selenocystathionine + Succinate (R04946, EC 2.5.1.48). Catalysed by cystathionine gamma-synthase: Y590_13800.
Selenate => Selenite. Selenite + H2O + Ferricytochrome c <=> Selenate + Ferrocytochrome c (R07229, EC 1.97.1.9). Catalysed by putative selenate reductase molybdopterin-binding subunit: Y590_08230.
Selenite => Hydrogen selenide. Hydrogen selenide + 3 NADP+ + 3 H2O <=> Selenite + 3 NADPH + 5 H+ (R03596, EC 1.8.1.9). Catalysed by thioredoxin reductase (NADPH): Y590_04560, Y590_04950.
Methylselenic acid => Methaneselenol. 2 NADPH + 2 H+ + Methylselenic acid <=> 2 NADP+ + 2 H2O + Methaneselenol (R09372, EC 1.8.1.9). Catalysed by thioredoxin reductase (NADPH): Y590_04560, Y590_04950.
